One subsystem of iSB619-kegg (desmondlun/MOST), a genome-scale metabolic model of Staphylococcus aureus subsp. aureus N315: 25 reactions and 25 genes.

1. _4-amino-4-deoxychorismate synthase, EC 2.6.1.85
   chorismate + L-Glutamine -> 4-amino-4-deoxychorismate + L-Glutamate  (cytosol)
   Genes: SA0669

2. adenosylcobyric acid synthase (glutamine-hydrolysing), EC 6.3.5.10
   Adenosyl cobyrinate diamide + 4 ATP + 4 L-Glutamine + 4 H2O -> adenosyl-cobyric acid + 4 ADP + 4 L-Glutamate + 4 H+ + 4 Phosphate  (cytosol)
   Genes: SA1707

3. _6-carboxyhexanoate-CoA ligase, EC 6.2.1.14
   ATP + CoA + Pimelate -> AMP + Pimeloyl-CoA + Diphosphate  (cytosol)
   Genes: SA2211

4. _8-amino-7-oxononanoate synthase, EC 2.3.1.47
   L-Alanine + H+ + Pimeloyl-CoA <-> 8-Amino-7-oxononanoate + CO2 + CoA  (cytosol)
   Genes: SA2212

5. adenosylmethionine-8-amino-7-oxononanoate transaminase, EC 2.6.1.62
   8-Amino-7-oxononanoate + S-Adenosyl-L-methionine <-> S-Adenosyl-4-methylthio-2-oxobutanoate + 7,8-Diaminononanoate  (cytosol)
   Genes: SA2214

6. dethiobiotin synthase, EC 6.3.3.3
   ATP + CO2 + 7,8-Diaminononanoate <-> ADP + Dethiobiotin + 3 H+ + Phosphate  (cytosol)
   Genes: SA2215

7. biotin synthase, EC 2.8.1.6
   Dethiobiotin + 2 Sulfur <-> Biotin + Hydrogen sulfide  (cytosol)
   Genes: SA2213

8. _3,4-Dihydroxy-2-butanone-4-phosphate synthase, EC 4.1.99.12
   D-Ribulose 5-phosphate -> 3,4-dihydroxy-2-butanone 4-phosphate + Formate + H+  (cytosol)
   Genes: SA1587

9. _2-dehydropantoate 2-reductase, EC 1.1.1.169
   2-Dehydropantoate + H+ + NADPH -> NADP+ + (R)-Pantoate  (cytosol)
   Genes: SA2232 or SA2393

10. glutamate-1-semialdehyde aminotransferase, EC 5.4.3.8
   L-Glutamate 1-semialdehyde -> 5-Amino-4-oxopentanoate  (cytosol)
   Genes: SA1491 or SA1681

11. porphobilinogen synthase, EC 4.2.1.24
   2 5-Amino-4-oxopentanoate -> H+ + 2 H2O + Porphobilinogen  (cytosol)
   Genes: SA1492

12. Glycolaldehyde dehydrogenase, EC 1.2.1.21
   Glycolaldehyde + H2O + NAD+ -> Glycolate + 2 H+ + NADH  (cytosol)
   Genes: SA2406

13. Heme A synthase, EC 1.3
   H2O + Heme O -> 4 H+ + Heme A  (cytosol)
   Genes: SA0964

14. _6-hydroxymethyl-dihydropterin pyrophosphokinase, EC 2.7.6.3
   6-hydroxymethyl dihydropterin + ATP -> 6-hydroxymethyl-dihydropterin pyrophosphate + AMP + H+  (cytosol)
   Genes: SA0474

15. pantothenate kinase, EC 2.7.1.33
   ATP + (R)-Pantothenate -> D-4'-Phosphopantothenate + ADP + H+  (cytosol)
   Genes: SA1439

16. phosphopantothenate-cysteine ligase, EC 6.3.2.5
   D-4'-Phosphopantothenate + CTP + L-Cysteine -> N-((R)-4-Phosphopantothenoyl)-L-cysteine + CMP + H+ + Diphosphate  (cytosol)
   Genes: SA1054

17. phosphopantothenoylcysteine decarboxylase, EC 4.1.1.36
   N-((R)-4-Phosphopantothenoyl)-L-cysteine + H+ -> CO2 + Pantetheine 4'-phosphate  (cytosol)
   Genes: SA1054

18. pantetheine-phosphate adenylyltransferase, EC 2.7.7.3
   ATP + H+ + Pantetheine 4'-phosphate -> Dephospho-CoA + Diphosphate  (cytosol)
   Genes: SA0973

19. dephospho-CoA kinase, EC 2.7.1.24
   ATP + Dephospho-CoA -> ADP + CoA + H+  (cytosol)
   Genes: SA1511

20. protoporphyrinogen oxidase (aerobic), EC 1.3.3.4
   1.5 O2 + Protoporphyrinogen IX -> 3 H2O + Protoporphyrin  (cytosol)
   Genes: SA1650

21. o-succinylbenzoate-CoA ligase, EC 6.2.1.26
   ATP + CoA + o-Succinylbenzoate -> AMP + Diphosphate + O-Succinylbenzoyl-CoA  (cytosol)
   Genes: SA1615

22. uroporphyrinogen-III synthase, EC 4.2.1.75
   Hydroxymethylbilane -> H2O + Uroporphyrinogen III  (cytosol)
   Genes: SA1493

23. uroporphyrinogen methyltransferase, EC 2.1.1.107
   2 S-Adenosyl-L-methionine + Uroporphyrinogen III -> 2 S-Adenosyl-L-homocysteine + dihydrosirohydrochlorin + H+  (cytosol)
   Genes: SA2186

24. uroporphyrinogen decarboxylase (uroporphyrinogen III), EC 4.1.1.37
   4 H+ + Uroporphyrinogen III -> 4 CO2 + Coproporphyrinogen III  (cytosol)
   Genes: SA1652

25. uroporphyrinogen decarboxylase (uroporphyrinogen I), EC 4.1.1.37
   4 H+ + Uroporphyrinogen I -> 4 CO2 + Coproporphyrinogen I  (cytosol)
   Genes: SA1652

Genes: SA0669, SA1707, SA2214, SA2212, SA2213, SA2211, SA1587, SA2215, SA1511, SA2232, SA2393, SA1491, SA1681, SA2406, SA0964, SA0474, SA1439, SA1492, SA1054, SA1650, SA0973, SA1615, SA2186, SA1493, SA1652

Subsystem: Cofactor and Prosthetic Group Biosynthesis